One subsystem of AGORA2 Escherichia coli KTE76, a genome-scale metabolic model of Escherichia coli KTE76, version 2.01: 45 reactions and 71 genes.

1. 1-Pyrroline-4-hydroxy-2-carboxylate aminohydrolase (decyclizing), EC 3.5.4.22
   1-Pyrroline-4-hydroxy-2-carboxylate + H2O + H+ ⇌ 2,5-Dioxopentanoate + Ammonium  (cytosol)
   Genes: A1UO_RS22670

2. 5-deoxyadenosine nuclosidase
   5-Deoxyadenosine + H2O → 5-deoxyribose + Adenine  (cytosol)

3. Trans-aconitate methyltransferase, EC 2.1.1.144
   trans-Aconitate + S-Adenosyl-L-methionine → E-3-carboxy-2-pentenedioate 6-methyl ester + S-Adenosyl-L-homocysteine  (cytosol)
   Genes: WP_032155414.1 or A1UO_RS16725

4. S-Adenosyl-L-methionine:[myelin-basic-protein]-arginine N-omega methyltransferase
   S-Adenosyl-L-methionine + [Myeline basic protein] L-arginine ⇌ S-Adenosyl-L-homocysteine + H+ + [Myeline basic protein] N(omega)-methyl-L-arginine  (cytosol)
   Genes: WP_000096053.1

5. acetylornithine transaminase, EC 2.6.1.11
   N(2)-acetyl-L-ornithine + 2-Oxoglutarate ⇌ 2-acetamido-5-oxopentanoate + L-glutamate  (cytosol)
   Genes: 1182683.3.4386_7.peg

6. glutamate 5-kinase, EC 2.7.2.11
   ATP + L-glutamate → ADP + L-Glutamate 5-phosphate  (cytosol)
   Genes: 1182683.3.245.peg

7. Glutamate-5-semialdehyde dehydrogenase, reversible, EC 1.2.1.41
   L-Glutamate 5-phosphate + H+ + NADPH ⇌ L-Glutamate 5-semialdehyde + NADP+ + phosphate  (cytosol)
   Genes: 1182683.3.246.peg

8. ornithine transacetylase, EC 2.3.1.35
   N(2)-acetyl-L-ornithine + L-glutamate ⇌ N-acetyl-L-glutamate(2-) + Ornithine  (cytosol)
   Genes: 1182683.3.4385_17.peg

9. acetylglutamate kinase, EC 2.7.2.8
   N-acetyl-L-glutamate(2-) + ATP → N-acetyl-L-gamma-glutamyl phosphate(3-) + ADP  (cytosol)
   Genes: (A1UO_RS03980 or WP_001309895.1) or (A1UO_RS03980 or WP_001309895.1)

10. L-Arginine:glycine amidinotransferase
   4-Aminobutanoate + L-arginine ⇌ 4-Guanidinobutanoate + Ornithine  (cytosol)
   Genes: A1UO_RS20485 or WP_001003734.1 or A1UO_RS00960 or A1UO_RS04040 or A1UO_RS12105

11. 4-Guanidinobutanoate amidinohydrolase
   4-Guanidinobutanoate + H2O ⇌ 4-Aminobutanoate + Urea  (cytosol)
   Genes: A1UO_RS23020 or WP_001550690.1

12. Adenosylmethionine Decarboxylase, EC 4.1.1.50
   S-Adenosyl-L-methionine + H+ → S-Adenosylmethioninamine + CO2  (cytosol)
   Genes: A1UO_RS00420

13. allophanate hydrolase, EC 3.5.1.54
   Allophanate + H2O + 3 H+ → 2 CO2 + 2 Ammonium  (cytosol)
   Genes: A1UO_RS21385 and A1UO_RS21390

14. amidase, EC 3.5.1.4
   4-Guanidinobutanamide + H2O → 4-Guanidinobutanoate + Ammonium  (cytosol)
   Genes: A1UO_RS23470

15. amidase, EC 3.5.1.4
   H2O + 2-Phenylacetamide → Ammonium + phenylacetate  (cytosol)
   Genes: A1UO_RS23470

16. amidase, EC 3.5.1.4
   Acetamide + H2O → Acetate + Ammonium  (cytosol)
   Genes: A1UO_RS23470

17. amidase, EC 3.5.1.4
   Acrylamide + H2O → acrylate + Ammonium  (cytosol)
   Genes: A1UO_RS23470

18. Arginine deiminase, EC 3.5.3.6
   L-arginine + H2O → L-citrulline + Ammonium  (cytosol)
   Genes: (WP_000410951.1 or A1UO_RS02830) or (WP_000410951.1 or A1UO_RS02830)

19. arginine decarboxylase, EC 4.1.1.19
   L-arginine + H+ → agmatinium(2+) + CO2  (cytosol)
   Genes: A1UO_RS03155 or A1UO_RS09775 or (WP_000671170.1 or WP_001295380.1 or A1UO_RS09595 or WP_001550466.1)

20. agmatinase, EC 3.5.3.11
   agmatinium(2+) + H2O → Putrescine + Urea  (cytosol)
   Genes: WP_000105566.1 or A1UO_RS09785

21. Spermidine:putrescine 4-aminobutyltransferase
   Putrescine + Spermidine ⇌ trimethylenediaminium + Homospermidine  (cytosol)
   Genes: WP_000197201.1 or A1UO_RS04085

22. Putrescine:putrescine 4-aminobutyltransferase (ammonia-forming)
   2 Putrescine ⇌ Homospermidine + Ammonium  (cytosol)
   Genes: A1UO_RS04085 or WP_000197201.1

23. Putrescine Transaminase, EC 2.6.1.29
   2-Oxoglutarate + Putrescine → 4-Aminobutanal + L-glutamate  (cytosol)
   Genes: A1UO_RS08465 or WP_001301395.1

24. Arginine racemase
   L-arginine ⇌ D-arginine  (cytosol)
   Genes: A1UO_RS12595 or A1UO_RS04630

25. Arginine succinyltransferase, EC 2.3.1.109
   L-arginine + Succinyl-CoA → CoA + H+ + N2-Succinyl-L-arginine  (cytosol)
   Genes: WP_001551209.1 or A1UO_RS15735

26. Succinylarginine dihydrolase, EC 2.6.1.69
   2 H2O + 2 H+ + N2-Succinyl-L-arginine → CO2 + 2 Ammonium + N2-Succinyl-L-ornithine  (cytosol)
   Genes: (WP_001551207.1 or A1UO_RS15745) or (WP_000410951.1 or A1UO_RS02830)

27. Succinylornithine transaminase, EC 2.6.1.81
   2-Oxoglutarate + N2-Succinyl-L-ornithine → L-glutamate + N2-Succinyl-L-glutamate 5-semialdehyde  (cytosol)
   Genes: A1UO_RS15730

28. Succinylglutamic semialdehyde dehydrogenase, EC 1.2.1.71
   H2O + NAD+ + N2-Succinyl-L-glutamate 5-semialdehyde → 2 H+ + NADH + N2-Succinyl-L-glutamate  (cytosol)
   Genes: A1UO_RS15740

29. Succinylglutamate desuccinylase, EC 3.5.1.96
   H2O + N2-Succinyl-L-glutamate → L-glutamate + Succinate  (cytosol)
   Genes: (A1UO_RS15750 or WP_001551206.1) or (A1UO_RS15750 or WP_001551206.1)

30. Carbamate kinase, EC 2.7.2.2
   ATP + CO2 + Ammonium ⇌ ADP + Carbamoyl phosphate + 2 H+  (cytosol)
   Genes: WP_001564269.1 or A1UO_RS02835 or WP_001550681.1 or A1UO_RS23105 or WP_001550761.1 or A1UO_RS22130

31. N-acetylornithine carbamoyltransferase, EC 2.1.3.9
   N(2)-acetyl-L-ornithine + Carbamoyl phosphate → N-Acetyl-L-citrulline + phosphate  (cytosol)
   Genes: WP_001551443.1 or A1UO_RS12100 or A1UO_RS09795 or WP_000098632.1

32. Creatinine iminohydrolase
   creatinine + H2O + H+ ⇌ N-Methylhydantoin + Ammonium  (cytosol)
   Genes: A1UO_RS18025 or WP_001176295.1

33. L-Erythro-4-Hydroxyglutamate:2-Oxoglutarate Aminotransferase, EC 2.6.1.1
   2-Oxoglutarate + erythro-4-hydroxy-L-glutamate(1-) → 4-hydroxy-2-oxoglutarate(2-) + L-glutamate  (cytosol)
   Genes: WP_000462687.1 or A1UO_RS19970

34. 2-dehydro-3-deoxy-phosphogluconate aldolase, EC 4.1.2.14
   4-hydroxy-2-oxoglutarate(2-) ⇌ glyoxylate + Pyruvate  (cytosol)
   Genes: (A1UO_RS15220 and A1UO_RS15220) or A1UO_RS15220

35. gamma-glutamyl-gamma aminobutyric acid dehydrogenase, EC 1.2.1.-
   gamma-glutamyl-gamma-butyraldehyde + H2O + NADP+ ⇌ gamma-glutamyl-gamma aminobutyric acid + 2 H+ + NADPH  (cytosol)
   Genes: A1UO_RS17885 or (A1UO_RS06835 or WP_001289165.1 or WP_000799961.1)

36. Gamma-glutamyl-gamma aminobutyric acid dehydrogenase, NAD, EC 1.2.1.-
   gamma-glutamyl-gamma-butyraldehyde + H2O + NAD+ ⇌ gamma-glutamyl-gamma aminobutyric acid + 2 H+ + NADH  (cytosol)
   Genes: A1UO_RS17885 or (A1UO_RS06835 or WP_000799961.1 or WP_001289165.1)

37. methylthioadenosine nucleosidase, EC 3.2.2.16
   5-Methylthioadenosine + H2O → 5-Methylthio-D-ribose + Adenine  (cytosol)
   Genes: A1UO_RS00225 and A1UO_RS00225

38. L-ProlineNADP+ 5-oxidoreductase, EC 1.5.1.2
   NADP+ + L-proline ⇌ 1-Pyrroline-5-carboxylate + 2 H+ + NADPH  (cytosol)
   Genes: WP_001550713.1 or A1UO_RS22810

39. L-ProlineNAD+ 5-Oxidoreductase, EC 1.5.1.2, 1.5.99.8
   NAD+ + L-proline → 1-Pyrroline-5-carboxylate + 2 H+ + NADH  (cytosol)
   Genes: A1UO_RS22810 or WP_001550713.1

40. Proline Dehydrogenase, EC 1.5.-.-, 1.5.99.8
   FAD + L-proline → 1-Pyrroline-5-carboxylate + FADH2 + H+  (cytosol)
   Genes: A1UO_RS19580

41. Proline dehydrogenase (trans-4-Hydroxy-L-proline), EC 1.5.99.8
   trans-4-hydroxy-L-proline + FAD ⇌ L-1-Pyrroline-3-hydroxy-5-carboxylate + FADH2 + H+  (cytosol)
   Genes: A1UO_RS19580

42. Glutathionylspermidine amidase, EC 3.5.1.78
   Glutathionylspermidine + H2O → Reduced glutathione + Spermidine  (cytosol)
   Genes: A1UO_RS09045

43. Glutathionylspermidine synthetase, EC 6.3.1.8
   ATP + Reduced glutathione + Spermidine → ADP + Glutathionylspermidine + H+ + phosphate  (cytosol)
   Genes: A1UO_RS09045

44. Spermidine acetyltransferase, EC 2.3.1.57
   Acetyl-CoA + Spermidine → N(1)-acetylspermidinium(2+) + CoA + H+  (cytosol)
   Genes: A1UO_RS16550 or WP_001138584.1

45. Spermidine acetyltransferase (N8), EC 2.3.1.57, 2.6.1.29
   Acetyl-CoA + Spermidine → CoA + H+ + N(8)-acetylspermidinium(2+)  (cytosol)
   Genes: A1UO_RS16550 or WP_001138584.1

Genes: A1UO_RS22670, A1UO_RS23020, WP_001550690.1, A1UO_RS03980, WP_001309895.1, WP_001551443.1, A1UO_RS12100, A1UO_RS09795, WP_000098632.1, WP_032155414.1, A1UO_RS16725, 1182683.3.4386_7.peg, A1UO_RS00420, WP_000105566.1, A1UO_RS09785, A1UO_RS21385, A1UO_RS21390, A1UO_RS23470, A1UO_RS20485, WP_001003734.1, A1UO_RS00960, A1UO_RS04040, A1UO_RS12105, WP_000410951.1, A1UO_RS02830, A1UO_RS03155, A1UO_RS09775, WP_000671170.1, WP_001295380.1, A1UO_RS09595, WP_001550466.1, A1UO_RS12595, A1UO_RS04630, WP_001551209.1, A1UO_RS15735, WP_001564269.1, A1UO_RS02835, WP_001550681.1, A1UO_RS23105, WP_001550761.1, A1UO_RS22130, A1UO_RS18025, WP_001176295.1, A1UO_RS15220, WP_000462687.1, A1UO_RS19970, 1182683.3.246.peg, A1UO_RS17885, A1UO_RS06835, WP_001289165.1, WP_000799961.1, 1182683.3.245.peg, A1UO_RS09045, WP_000096053.1, A1UO_RS00225, 1182683.3.4385_17.peg, WP_001550713.1, A1UO_RS22810, A1UO_RS19580, WP_000197201.1, A1UO_RS04085, A1UO_RS08465, WP_001301395.1, WP_001551207.1, A1UO_RS15745, A1UO_RS15750, WP_001551206.1, A1UO_RS15740, A1UO_RS15730, A1UO_RS16550, WP_001138584.1

Subsystem: Arginine and proline metabolism